Phosphate and sulfur in Peptoniphilus duerdenii ATCC BAA 1640
Subsystem of EMBL GEMs Peptoniphilus duerdenii ATCC BAA 1640, a genome-scale metabolic model of Peptoniphilus duerdenii ATCC BAA 1640. It holds 3 reactions.
The model file names no subsystems; reactions are grouped by the subsystem or pathway that their identifiers have in BiGG, VMH, KEGG or MetaCyc, so a group may be only a fragment of its pathway.

reaction | equation | compartment | EC | gene rule | PMID
FDMO_1: FmnRD dependent monooxygenase  methanesulfonate | Methanesulfonate + O2 + Flavin mononucleotide reduced -> Formaldehyde + FMN + H+ + H2O + Sulfite | cytosol | - | - | -
SULR_1: Sulfite reductase  NADPH2 | 4 H+ + 3 NADPH + Sulfite -> 3 H2O + Hydrogen sulfide + 3 NADP+ | cytosol | 1.8.1.2 | - | -
FDMO4_1: FMN dependent monooxygenase  taurine | O2 + Taurine + Flavin mononucleotide reduced -> FMN + H+ + H2O + Sulfite + Aminoacetaldehyde | cytosol | - | - | -